One subsystem of Path2Models BMID000000140398, a genome-scale metabolic model of Spirochaeta thermophila (strain ATCC 49972 / DSM 6192 / RI 19.B1): 16 reactions and 17 genes.
The model assigns no subsystems; reactions are grouped by the KEGG pathway of their KEGG reaction, so a group may be only a fragment of its pathway. Arrows are two-way because the pipeline did not curate directions.

- H(+) + AMP + Holo-[carboxylase] ⇌ biotinyl-5'-AMP + Apo-[carboxylase] in the intracellular. Biotinyl-5'-AMP:apo-[carboxylase] ligase (AMP-forming) (EC 6.3.4.10, 6.3.4.11, 6.3.4.15, 6.3.4.9), encoded by STHERM_c14460 or STHERM_c19990.
- H(+) + ATP + biotin ⇌ diphosphate(3-) + biotinyl-5'-AMP in the intracellular. biotin:CoA ligase (AMP-forming) (EC 6.2.1.11, 6.3.4.10, 6.3.4.11, 6.3.4.15, 6.3.4.9), encoded by STHERM_c14460 or STHERM_c19990.
- diphosphate(3-) + AMP + pimeloyl-CoA(5-) ⇌ CoA + pimelate(2-) + ATP in the intracellular. 6-Carboxyhyxanoate:CoA ligase (AMP-forming) (EC 6.2.1.14), encoded by MetaCyc_GI3Y_2043_MONOMER.
- 3 H(+) + dethiobiotin(1-) + ADP + phosphate ⇌ 7,8-diaminononanoate cation + CO(2) + ATP in the intracellular. 7,8-Diaminononanoate:carbon-dioxide cyclo-ligase (EC 6.3.3.3), encoded by STHERM_c13290 or MetaCyc_GI3Y_1329_MONOMER.
- H(+) + L-alanine zwitterion + pimeloyl-CoA(5-) ⇌ 8-amino-7-oxononanoic acid zwitterion + CoA + CO(2) in the intracellular. 6-Carboxyhexanoyl-CoA:L-alanine C-carboxyhexanoyltransferase (decarboxylating) (EC 2.3.1.47), encoded by STHERM_c13260 or MetaCyc_GI3Y_2043_MONOMER.
- 8-amino-7-oxononanoic acid zwitterion + S-adenosyl-L-methionine ⇌ 7,8-diaminononanoate cation + S-adenosyl-4-methylthio-2-oxobutanoate in the intracellular. S-Adenosyl-L-methionine:8-amino-7-oxononanoate aminotransferase (EC 2.6.1.62), encoded by STHERM_c13250 or MetaCyc_GI3Y_1325_MONOMER.
- 8-amino-7-oxononanoic acid zwitterion + CO(2) + holo-[acyl-carrier protein] ⇌ Pimelyl-[acyl-carrier protein] + L-alanine zwitterion in the intracellular. RXN-11484.c (EC 2.3.1.47), encoded by STHERM_c13260.
- Pimelyl-[acyl-carrier protein] + methanol ⇌ Pimelyl-[acyl-carrier protein] methyl ester + H2O in the intracellular. pimelyl-[acyl-carrier protein] methyl ester hydrolase (EC 3.1.1.85), encoded by STHERM_c13270.
- CO(2) + holo-[acyl-carrier protein] + 3-Ketopimeloyl-[acp] methyl ester ⇌ carboxyacetyl-[acyl-carrier protein] + Glutaryl-[acp] methyl ester in the intracellular. glutaryl-[acp]-methyl-ester:malonyl-[acyl-carrier protein] C-acyltransferase (decarboxylating) (EC 2.3.1.179, 2.3.1.41), encoded by STHERM_c21530.
- H(+) + S-adenosyl-L-homocysteine + Malonyl-[acp] methyl ester ⇌ S-adenosyl-L-methionine + carboxyacetyl-[acyl-carrier protein] in the intracellular. S-adenosyl-L-methionine:malonyl-CoA O-methyltransferase (EC 2.1.1.197), encoded by STHERM_c13280.
- 2 H(+) + dethiobiotin(1-) + 2 S-adenosyl-L-methionine + 2 e(-) + a sulfur acceptor ⇌ biotin + 2 5'-deoxyadenosine + 2 L-methionine zwitterion in the intracellular. dethiobiotin:sulfur sulfurtransferase (EC 2.8.1.6), encoded by STHERM_c12140 or STHERM_c17990.
- CO(2) + holo-[acyl-carrier protein] + 3-Ketoglutaryl-[acp] methyl ester ⇌ carboxyacetyl-[acyl-carrier protein] + Malonyl-[acp] methyl ester in the intracellular. malonyl-[acyl-carrier protein]-methyl-ester:malonyl-[acyl-carrier protein] C-acyltransferase (EC 2.3.1.179, 2.3.1.41), encoded by STHERM_c21530.
- H(+) + NADPH + 3-Ketoglutaryl-[acp] methyl ester ⇌ NADP(+) + 3-Hydroxyglutaryl-[acp] methyl ester in the intracellular. 3-hydroxyglutaryl-[acp]-methyl-ester:NADP+ oxidoreductase (EC 1.1.1.100), encoded by STHERM_c04220 or STHERM_c11820 or STHERM_c21540.
- H2O + Enoylglutaryl-[acp] methyl ester ⇌ 3-Hydroxyglutaryl-[acp] methyl ester in the intracellular. 3-hydroxyglutaryl-[acp]-methyl-ester hydro-lyase (EC 4.2.1.59), encoded by STHERM_c08550.
- H(+) + NADPH + 3-Ketopimeloyl-[acp] methyl ester ⇌ NADP(+) + 3-Hydroxypimeloyl-[acp] methyl ester in the intracellular. 3-hydroxypimeloyl-[acp]-methyl-ester:NADP+ oxidoreductase (EC 1.1.1.100), encoded by STHERM_c04220 or STHERM_c11820 or STHERM_c21540.
- H2O + Enoylpimeloyl-[acp] methyl ester ⇌ 3-Hydroxypimeloyl-[acp] methyl ester in the intracellular. 3-hydroxypimeloyl-[acp]-methyl-ester hydro-lyase (EC 4.2.1.59), encoded by STHERM_c08550.

Genes: STHERM_c14460, STHERM_c19990, STHERM_c12140, STHERM_c17990, STHERM_c13290, MetaCyc_GI3Y_1329_MONOMER, STHERM_c13250, MetaCyc_GI3Y_1325_MONOMER, STHERM_c13260, MetaCyc_GI3Y_2043_MONOMER, STHERM_c13280, STHERM_c04220, STHERM_c11820, STHERM_c21540, STHERM_c08550, STHERM_c21530, STHERM_c13270

Subsystem: Biotin metabolism